Pyrimidine metabolism in Limosilactobacillus reuteri
Subsystem of Lactobacillus reuteri strain KLR1001 (Tjmoutinho/Lactobacillus), a genome-scale metabolic model of Limosilactobacillus reuteri. It holds 43 reactions and 38 genes.
The model file names no subsystems; reactions are grouped by the subsystem or pathway that their identifiers have in BiGG, VMH, KEGG or MetaCyc, so a group may be only a fragment of its pathway.

- ATP + CMP + H+ <-> ADP + CDP in the cytosol. ATP:CMP phosphotransferase (EC 2.7.4.14, 2.7.4.25), encoded by 1598_._292_._peg_._1943.
- CDP + trdrd -> H2O + dCDP + trdox in the cytosol. 2'-Deoxycytidine diphosphate:oxidized-thioredoxin 2'-oxidoreductase (EC 1.17.4.1), encoded by 1598_._292_._peg_._1396 and 1598_._292_._peg_._845 and 1598_._292_._peg_._846.
- ATP + dCDP <-> ADP + dCTP in the cytosol. ATP:dCDP phosphotransferase (EC 2.7.4.6), encoded by 1598_._292_._peg_._1075.
- ATP + H+ + dCMP <-> ADP + dCDP in the cytosol. ATP:dCMP phosphotransferase (EC 2.7.4.14, 2.7.4.25), encoded by 1598_._292_._peg_._1943.
- NADPH + H+ + trdox <-> NADP + trdrd in the cytosol. NADPH:oxidized-thioredoxin oxidoreductase (EC 1.6.4.5, 1.8.1.9), encoded by 1598_._292_._peg_._596 or 1598_._292_._peg_._793.
- CTP + trdrd -> H2O + dCTP + trdox in the cytosol. 2'-Deoxyuridine 5'-triphosphate:oxydized-thioredoxin 2'-oxidoreductase (EC 1.17.4.2), encoded by 1598_._292_._peg_._324.
- UTP + trdrd -> H2O + dUTP + trdox in the cytosol. 2'-Deoxyuridine 5'-triphosphate:oxydized-thioredoxin 2'-oxidoreductase (EC 1.17.4.2), encoded by 1598_._292_._peg_._324.
- ATP + dUDP <-> ADP + dUTP in the cytosol. ATP:dUDP phosphotransferase (EC 2.7.4.6), encoded by 1598_._292_._peg_._1075.
- H2O + dUTP -> PPi + 2 H+ + dUMP in the cytosol. dUTP nucleotidohydrolase (EC 3.6.1.19, 3.6.1.23), encoded by 1598_._292_._peg_._871.
- ATP + Deoxyuridine <-> ADP + H+ + dUMP in the cytosol. ATP:deoxyuridine 5'-phosphotransferase (EC 2.7.1.21), encoded by 1598_._292_._peg_._187 or 1598_._292_._peg_._402.
- ATP + H+ + dUMP <-> ADP + dUDP in the cytosol. ATP:dUMP phosphotransferase (EC 2.7.4.4, 2.7.4.9), encoded by 1598_._292_._peg_._1345 or 1598_._292_._peg_._248.
- 5-10-Methylenetetrahydrofolate + dUMP -> dTMP + Dihydrofolate in the cytosol. 5,10-Methylenetetrahydrofolate:dUMP C-methyltransferase (EC 2.1.1.45), encoded by 1598_._292_._peg_._1936.
- ATP + Thymidine <-> ADP + H+ + dTMP in the cytosol. ATP:thymidine 5'-phosphotransferase (EC 2.7.1.21), encoded by 1598_._292_._peg_._187 or 1598_._292_._peg_._402.
- ATP + H+ + dTMP <-> ADP + dTDP in the cytosol. ATP:dTMP phosphotransferase (EC 2.7.4.12, 2.7.4.13, 2.7.4.9), encoded by 1598_._292_._peg_._838.
- ATP + dTDP <-> ADP + TTP in the cytosol. ATP:dTDP phosphotransferase (EC 2.7.4.6), encoded by 1598_._292_._peg_._1075.
- UDP + trdrd -> H2O + dUDP + trdox in the cytosol. 2'-Deoxyuridine 5'-diphosphate:oxidized-thioredoxin 2'-oxidoreductase (EC 1.17.4.1), encoded by 1598_._292_._peg_._1396 and 1598_._292_._peg_._845 and 1598_._292_._peg_._846.
- ATP + CDP <-> ADP + CTP in the cytosol. ATP:CDP phosphotransferase (EC 2.7.4.6), encoded by 1598_._292_._peg_._1075.
- ATP + NH3 + UTP <-> ADP + Phosphate + CTP + 2 H+ in the cytosol. UTP:ammonia ligase(ADP-forming) (EC 6.3.4.2), encoded by 1598_._292_._peg_._1306 or (1598_._292_._peg_._1973 or 1598_._292_._peg_._1974).
- H2O + H+ + dCMP -> NH3 + dUMP in the cytosol. dCMP aminohydrolase (EC 3.5.4.12), encoded by 1598_._292_._peg_._34.
- PRPP + Orotate -> PPi + H+ + Orotidylic acid in the cytosol. Orotidine-5'-phosphate:diphosphate phospho-alpha-D-ribosyl-transferase (EC 2.4.2.10), encoded by 1598_._292_._peg_._1622 or 1598_._292_._peg_._366.
- H+ + Orotidylic acid -> CO2 + UMP in the cytosol. orotidine-5'-phosphate carboxy-lyase (UMP-forming) (EC 4.1.1.23), encoded by 1598_._292_._peg_._1623.
- GTP + Uridine <-> GDP + H+ + UMP in the cytosol. GTP:uridine 5'-phosphotransferase (EC 2.7.1.48), encoded by 1598_._292_._peg_._1163.
- ATP + H+ + UMP <-> ADP + UDP in the cytosol. ATP:UMP phosphotransferase (EC 2.7.4.14, 2.7.4.22, 2.7.4.4), encoded by 1598_._292_._peg_._991 or (1598_._292_._peg_._1345 or 1598_._292_._peg_._248).
- ATP + Uridine <-> ADP + H+ + UMP in the cytosol. ATP:uridine 5'-phosphotransferase (EC 2.7.1.48), encoded by 1598_._292_._peg_._1163.
- ITP + Uridine <-> H+ + IDP + UMP in the cytosol. ITP:uridine 5'-phosphotransferase (EC 2.7.1.48), encoded by 1598_._292_._peg_._1163.
- ITP + Cytidine <-> CMP + H+ + IDP in the cytosol. ITP:cytidine 5'-phosphotransferase (EC 2.7.1.48), encoded by 1598_._292_._peg_._1943.
- H2O + S-Dihydroorotate <-> H+ + N-Carbamoyl-L-aspartate in the cytosol. (S)-Dihydroorotate amidohydrolase (EC 3.5.2.3), encoded by 1598_._292_._peg_._1625.
- GTP + Cytidine <-> GDP + CMP + H+ in the cytosol. GTP:cytidine 5'-phosphotransferase (EC 2.7.1.-, 2.7.1.48), encoded by 1598_._292_._peg_._1163.
- H2O + H+ + 5-Methylcytosine -> NH3 + Thymine in the cytosol. 5-Methylcytosine aminohydrolase (EC 3.5.4.1), encoded by 1598_._292_._peg_._388.
- H2O + 2 ATP + L-Glutamine + H2CO3 -> 2 ADP + Phosphate + L-Glutamate + 2 H+ + Carbamoylphosphate in the cytosol. hydrogen-carbonate:L-glutamine amido-ligase (ADP-forming, carbamate-phosphorylating) (EC 6.3.5.5), encoded by (1598_._292_._peg_._45 or 1598_._292_._peg_._896) and (1598_._292_._peg_._46 or 1598_._292_._peg_._897).
- L-Aspartate + Carbamoylphosphate -> Phosphate + H+ + N-Carbamoyl-L-aspartate in the cytosol. Carbamoyl-phosphate:L-aspartate carbamoyltransferase (EC 2.1.3.2), encoded by 1598_._292_._peg_._1626.
- ATP + Cytidine <-> ADP + CMP + H+ in the cytosol. ATP:cytidine 5'-phosphotransferase (EC 2.7.1.-, 2.7.1.213, 2.7.1.48), encoded by 1598_._292_._peg_._1163.
- H2O + H+ + Deoxycytidine -> NH3 + Deoxyuridine in the cytosol. Deoxycytidine aminohydrolase (EC 3.5.4.14, 3.5.4.5), encoded by 1598_._292_._peg_._1353.
- Phosphate + Deoxyuridine <-> Uracil + deoxyribose-1-phosphate in the cytosol. deoxyuridine:orthophosphate 2-deoxy-D-ribosyltransferase (EC 2.4.2.1, 2.4.2.23, 2.4.2.3), encoded by 1598_._292_._peg_._1855 or 1598_._292_._peg_._1854.
- Uracil + ribose-5-phosphate -> H2O + Pseudouridine 5'-phosphate in the cytosol. uracil hydro-lyase (adding D-ribose 5-phosphate;pseudouridine-5'-phosphate-forming) (EC 3.2.-.-, 4.2.1.70), encoded by 1598_._292_._peg_._1948 and 1598_._292_._peg_._44.
- Uracil + PRPP -> PPi + H+ + UMP in the cytosol. UMP:diphosphate phospho-alpha-D-ribosyltransferase (EC 2.4.2.9), encoded by 1598_._292_._peg_._182 and 1598_._292_._peg_._709.
- Phosphate + Uridine <-> Uracil + Ribose 1-phosphate in the cytosol. Uridine:phosphate alpha-D-ribosyltransferase (EC 2.4.2.2, 2.4.2.3), encoded by 1598_._292_._peg_._1854.
- Phosphate + Cytidine <-> Cytosine + Ribose 1-phosphate in the cytosol. Cytidine:orthophosphate alpha-D-ribosyltransferase (EC 2.4.2.2), encoded by 1598_._292_._peg_._1854.
- H2O + H+ + Cytosine -> NH3 + Uracil in the cytosol. Cytosine aminohydrolase (EC 3.5.4.1), encoded by 1598_._292_._peg_._388.
- H2O + H+ + Cytidine -> NH3 + Uridine in the cytosol. Cytidine aminohydrolase (EC 3.5.4.5), encoded by 1598_._292_._peg_._1353.
- ATP + UDP <-> ADP + UTP in the cytosol. ATP:UDP phosphotransferase (EC 2.7.4.6), encoded by 1598_._292_._peg_._1075.
- H2O + ATP + L-Glutamine + UTP -> ADP + Phosphate + L-Glutamate + CTP + 2 H+ in the cytosol. UTP:L-glutamine amido-ligase (ADP-forming) (EC 6.3.4.2), encoded by 1598_._292_._peg_._1306 or (1598_._292_._peg_._1973 or 1598_._292_._peg_._1974).
- UTP + Cytidine <-> UDP + CMP + H+ in the cytosol. UTP:cytidine 5'-phosphotransferase (EC 2.7.1.48), encoded by 1598_._292_._peg_._1163.

Genes: 1598_._292_._peg_._1943, 1598_._292_._peg_._1075, 1598_._292_._peg_._324, 1598_._292_._peg_._1623, 1598_._292_._peg_._388, 1598_._292_._peg_._34, 1598_._292_._peg_._1622, 1598_._292_._peg_._366, 1598_._292_._peg_._1625, 1598_._292_._peg_._1163, 1598_._292_._peg_._187, 1598_._292_._peg_._402, 1598_._292_._peg_._1948, 1598_._292_._peg_._44, 1598_._292_._peg_._182, 1598_._292_._peg_._709, 1598_._292_._peg_._1306, 1598_._292_._peg_._1973, 1598_._292_._peg_._1974, 1598_._292_._peg_._1626, 1598_._292_._peg_._45, 1598_._292_._peg_._896, 1598_._292_._peg_._46, 1598_._292_._peg_._897, 1598_._292_._peg_._1854, 1598_._292_._peg_._1345, 1598_._292_._peg_._248, 1598_._292_._peg_._1353, 1598_._292_._peg_._1396, 1598_._292_._peg_._845, 1598_._292_._peg_._846, 1598_._292_._peg_._991, 1598_._292_._peg_._1855, 1598_._292_._peg_._871, 1598_._292_._peg_._838, 1598_._292_._peg_._596, 1598_._292_._peg_._793, 1598_._292_._peg_._1936